Diaphorobacter-nitroreducens (paromita98/RECONSTRUCTION-OF-GENOME-SCALE-METABOLIC-MODEL): L-ornithine biosynthesis II
Organism: Diaphorobacter nitroreducens
5 reactions and 2 genes.

- 2-Oxoglutarate + Ornithine <=> L-Glutamate + L-Glutamate5-semialdehyde in the cytosol. L-Ornithine:2-oxo-acid aminotransferase (EC 2.6.1.13), no gene assigned. KEGG R00667; MetaNetX MNXR102220.
- ATP + L-Glutamate <=> ADP + L-Glutamyl 5-phosphate in the cytosol. ATP:L-glutamate 5-phosphotransferase (EC 2.7.2.11), encoded by NZ_CP016278_1_2371901_2370780. KEGG R00239; MetaNetX MNXR100277.
- H+ + NADPH + L-Glutamyl 5-phosphate => Phosphate + NADP + L-Glutamate5-semialdehyde in the cytosol. L-glutamate-5-semialdehyde:NADP+ 5-oxidoreductase (phosphorylating) (EC 1.2.1.41), encoded by NZ_CP016278_1_3542971_3544248. KEGG R03313; MetaNetX MNXR99896.
- 2-Oxoglutarate + Ornithine => H2O + H+ + L-Glutamate + 3,4-Dihydro-2H-Pyrrole-2-carboxylate in the cytosol. L-ornithine:2-oxoglutarate aminotransferase (EC 2.6.1.13), no gene assigned. KEGG R00668; MetaNetX MNXR106635.
- NADPH + L-Glutamyl 1-phosphate => Phosphate + NADP + L-Glutamate1-semialdehyde in the cytosol. (S)-4-Amino-5-oxopentanoate:NADP+ 5-oxidoreductase (EC 1.2.1.41), encoded by NZ_CP016278_1_3542971_3544248.

Genes: NZ_CP016278_1_2371901_2370780, NZ_CP016278_1_3542971_3544248